# Cardiolipin Biosynthesis CL(18:0/18:0/18:1(11Z)/22:6(4Z,7Z,10Z,13Z,16Z,19Z)) (SMP0069487, PW070500)

Organism: Mus musculus
Category: Metabolic

## Description
Cardiolipin (CL) is an important component of the inner mitochondrial membrane where it constitutes about 20% of the total lipid composition. It is essential for the optimal function of numerous enzymes that are involved in mitochondrial energy metabolism (Wikipedia). Cardiolipin biosynthesis occurs mainly in the mitochondria, but there also exists an alternative synthesis route for CDP-diacylglycerol that takes place in the endoplasmic reticulum. This second route may supplement this pathway. All membrane-localized enzymes are coloured dark green in the image. First, dihydroxyacetone phosphate (or glycerone phosphate) from glycolysis is used by the cytosolic enzyme glycerol-3-phosphate dehydrogenase [NAD(+)] to synthesize sn-glycerol 3-phosphate. Second, the mitochondrial outer membrane enzyme glycerol-3-phosphate acyltransferase esterifies an acyl-group to the sn-1 position of sn-glycerol 3-phosphate to form 1-acyl-sn-glycerol 3-phosphate (lysophosphatidic acid or LPA). Third, the enzyme 1-acyl-sn-glycerol-3-phosphate acyltransferase converts LPA into phosphatidic acid (PA or 1,2-diacyl-sn-glycerol 3-phosphate) by esterifying an acyl-group to the sn-2 position of the glycerol backbone. PA is then transferred to the inner mitochondrial membrane to continue cardiolipin synthesis. Fourth, magnesium-dependent phosphatidate cytidylyltransferase catalyzes the conversion of PA into CDP-diacylglycerol. Fifth, CDP-diacylglycerol--glycerol-3-phosphate 3-phosphatidyltransferase synthesizes phosphatidylglycerophosphate (PGP). Sixth, phosphatidylglycerophosphatase and protein-tyrosine phosphatase dephosphorylates PGP to form phosphatidylglycerol (PG). Last, cardiolipin synthase catalyzes the synthesis of cardiolipin by transferring a phosphatidyl group from a second CDP-diacylglycerol to PG. It requires a divalent metal cation cofactor.

## Proteins
Glycerol-3-phosphate acyltransferase 1, mitochondrial (Gpam, Q61586); Phosphatidylglycerophosphatase and protein-tyrosine phosphatase 1 (Ptpmt1, Q66GT5); CDP-diacylglycerol--glycerol-3-phosphate 3-phosphatidyltransferase, mitochondrial (Pgs1, Q8BHF7); Phosphatidate cytidylyltransferase 2 (Cds2, Q99L43); 1-acyl-sn-glycerol-3-phosphate acyltransferase epsilon (Agpat5, Q9D1E8); Cardiolipin synthase (CMP-forming) (Crls1, Q80ZM8); Glycerol-3-phosphate dehydrogenase [NAD(+)], cytoplasmic (Gpd1, P13707)

## Metabolites
CDP-DG(18:0/18:0); CDP-DG(18:1(11Z)/22:6(4Z,7Z,10Z,13Z,16Z,19Z)); CL(18:0/18:0/18:1(11Z)/22:6(4Z,7Z,10Z,13Z,16Z,19Z)); Coenzyme A; Cytidine monophosphate; Cytidine triphosphate; Dihydroxyacetone phosphate; Glycerol 3-phosphate; Hydrogen Ion; LPA(18:0/0:0); NAD; NADH; PA(18:0/18:0); PG(18:0/18:0); PGP(18:0/18:0); Phosphate; Pyrophosphate; Stearoyl-CoA; Water

## Reactions and transport
1. NADH + Dihydroxyacetone phosphate + Hydrogen Ion => NAD + Glycerol 3-phosphate; catalyst: Glycerol-3-phosphate dehydrogenase [NAD(+)], cytoplasmic (Gpd1)
2. Stearoyl-CoA + Glycerol 3-phosphate => Coenzyme A + LPA(18:0/0:0); catalyst: Glycerol-3-phosphate acyltransferase 1, mitochondrial (Gpam)
3. Stearoyl-CoA + LPA(18:0/0:0) => Coenzyme A + PA(18:0/18:0); catalyst: 1-acyl-sn-glycerol-3-phosphate acyltransferase epsilon (Agpat5)
4. Transport: PA(18:0/18:0) [Mitochondrial Outer Membrane] => PA(18:0/18:0) [Mitochondrial Inner Membrane]
5. Cytidine triphosphate + PA(18:0/18:0) => Pyrophosphate + CDP-DG(18:0/18:0); catalyst: Phosphatidate cytidylyltransferase 2 (Cds2); EC 2.7.7.41
6. CDP-DG(18:0/18:0) + Glycerol 3-phosphate => Cytidine monophosphate + PGP(18:0/18:0); catalyst: CDP-diacylglycerol--glycerol-3-phosphate 3-phosphatidyltransferase, mitochondrial (Pgs1); EC 2.7.8.5
7. Water + PGP(18:0/18:0) => PG(18:0/18:0) + Phosphate; catalyst: Phosphatidylglycerophosphatase and protein-tyrosine phosphatase 1 (Ptpmt1)
8. PG(18:0/18:0) + CDP-DG(18:1(11Z)/22:6(4Z,7Z,10Z,13Z,16Z,19Z)) => Cytidine monophosphate + CL(18:0/18:0/18:1(11Z)/22:6(4Z,7Z,10Z,13Z,16Z,19Z)); catalyst: Cardiolipin synthase (CMP-forming) (Crls1)

## Linked pathways
Glycolysis via Dihydroxyacetone phosphate